AGORA2 Bacteroides vulgatus ERR2230086: Reactions with no subsystem
Organism: Bacteroides vulgatus ERR2230086
10 reactions and 1 gene.

1. ATP synthase (four protons for one ATP), periplasmatic (ATPS4pp)
   ADP [cytosol] + 4 H+ [periplasm] + phosphate [cytosol] → ATP [cytosol] + H2O [cytosol] + 3 H+ [cytosol]

2. cytochrome oxidase bd (ubiquinol-8: 2 protons), periplasmatic (CYTBDpp)
   2 H+ [cytosol] + 0.5 O2 [cytosol] + Ubiquinol-8 [cytosol] → H2O [cytosol] + 2 H+ [periplasm] + Ubiquinone-8 [cytosol]

3. hydrogen:ferredoxin oxidoreductase (HYD4), EC 1.12.7.2
   Reduced ferredoxin → Oxidized ferredoxin + Hydrogen  (cytosol)

4. hydrogenase (ubiquinone-8: 2 protons), periplasmatic (HYD1pp)
   Hydrogen [cytosol] + 2 H+ [cytosol] + Ubiquinone-8 [cytosol] → 2 H+ [periplasm] + Ubiquinol-8 [cytosol]

5. NADH dehydrogenase (ubiquinone-8 ) (NADH5), EC 1.6.5.3
   H+ + NADH + Ubiquinone-8 → NAD+ + Ubiquinol-8  (cytosol)
   Genes: ERR2230086.contigs.RAST.CDS.964

6. NADH dehydrogenase (ubiquinone-8 & 3.5 protons), periplasmatic (NADH6pp)
   4.5 H+ [cytosol] + NADH [cytosol] + Ubiquinone-8 [cytosol] → 3.5 H+ [periplasm] + NAD+ [cytosol] + Ubiquinol-8 [cytosol]

7. NADH dehydrogenase (demethylmenaquinone-8 & 0 protons) (NADH9), EC 1.6.5.3
   2-Demethylmenaquinone 8 + H+ + NADH → 2-Demethylmenaquinol 8 + NAD+  (cytosol)
   Genes: ERR2230086.contigs.RAST.CDS.964

8. cytochrome oxidase bd (menaquinol-8: 2 protons), periplasmatic (CYTBD2pp)
   2 H+ [cytosol] + Menaquinol 8 [cytosol] + 0.5 O2 [cytosol] → H2O [cytosol] + 2 H+ [periplasm] + Menaquinone 8 [cytosol]

9. NADH dehydrogenase (menaquinone-8 & 0 protons) (NADH10), EC 1.6.5.3
   H+ + Menaquinone 8 + NADH → Menaquinol 8 + NAD+  (cytosol)
   Genes: ERR2230086.contigs.RAST.CDS.964

10. bio1
   0.0030965 10-Formyltetrahydrofolate + 0.0030965 2-Demethylmenaquinone 8 + 0.0030965 5-Methyltetrahydrofolate + 0.0030965 acyl carrier protein + 0.025011 Peptidoglycan polymer (n subunits) + 0.0030965 Adenosylcobalamin + 0.42793 L-alanine + 0.0030965 S-Adenosyl-L-methionine + 0.2467 L-arginine + 0.20083 L-asparagine + 0.20083 L-aspartate + 40.1102 ATP + 0.0030965 calcium(2+) + 0.0030965 Chloride + 0.010648 cardiolipin (tetraoctadecanoyl, n-C18:0) + 0.010648 cardiolipin (14-methyl-hexadecanoyl, anteiso-C17) + 0.010648 cardiolipin (15-methyl-hexadecanoyl, iso-C17) + 0.0030965 CoA + 0.0030965 Co2+ + 0.025011 core oligosaccharide lipid A + 0.084104 CTP + 0.0030965 Cu2+ + 0.076147 L-cysteine + 0.018461 dATP + 0.013583 dCTP + 0.013583 dGTP + DNA replication + 0.02504 dTDP-L-rhamnose + 0.018461 dTTP + 0.0030965 FAD + 0.0030965 Fe2+ + 0.0030965 Fe3+ + 0.21909 L-glutamine + 0.21909 L-glutamate + 0.50987 Glycine + 0.0030965 Reduced glutathione + 0.13541 GTP + 35.5403 H2O + 0.079264 L-histidine + 0.2418 L-isoleucine + 0.0030965 potassium + 0.02504 KDO(2)-lipid IV(A) with laurate + 0.37539 L-leucine + 0.28544 L-lysine + 0.1278 L-methionine + 0.0030965 magnesium + 0.0030965 Mn2+ + 0.0030965 Menaquinone 8 + 0.0030965 NAD+ + 0.0030965 NADP+ + 0.010648 phosphatidylethanolamine (dioctadecanoyl, n-C18:0) + 0.010648 Phosphatidylethanolamine (14-methyl-hexadecanoyl, anteiso-C17) + 0.010648 Phosphatidylethanolamine (15-methyl-hexadecanoyl, iso-C17) + 0.010648 Phosphatidylglycerol (dioctadecanoyl, n-C18:0) + 0.010648 Phosphatidylglycerol (14-methyl-hexadecanoyl, anteiso-C17) + 0.010648 Phosphatidylglycerol (15-methyl-hexadecanoyl, iso-C17) + 0.15452 L-phenylalanine + 0.0030965 Protoheme + 0.18435 L-proline + Protein biosynthesis + 0.0030965 Putrescine + 0.0030965 Pyridoxal 5-phosphate + 0.0030965 Ubiquinone-8 + 0.0030965 Riboflavin + RNA transcription + 0.17946 L-serine + 0.0030965 Siroheme + 0.0030965 sulfate + 0.0030965 Spermidine + 0.0030965 5,6,7,8-Tetrahydrofolate + 0.0030965 Thiamine diphosphate + 0.21107 L-threonine + 0.047202 L-tryptophan + 0.12068 L-tyrosine + 0.025011 Undecaprenyl diphosphate + 0.090832 UTP + 0.35223 L-valine + 0.0030965 Zinc → 0.025011 Peptidoglycan polymer (n-1 subunits) + 40 ADP + 0.0030965 apoprotein + Produced biomass + 0.0030965 Cobinamide + 0.0030965 5,6-Dimethylbenzimidazole + 40 H+ + 39.9969 phosphate + 0.48461 Diphosphate  (cytosol)